Faecalibacterium_prausnitzii_SL3_3_kbase_refined (hzauzqy/Exogenous-Nutrients): Cholesterol metabolism
Organism: Faecalibacterium prausnitzii
3 reactions and 2 genes.

- Dimethylallyl diphosphate + Isopentenyl diphosphate -> Geranyl diphosphate + Diphosphate in the cytosol. Dimethylallyltranstransferase (EC 2.5.1.1), no gene assigned.
- Geranyl diphosphate + Isopentenyl diphosphate -> Farnesyl diphosphate + Diphosphate in the cytosol. Geranyltranstransferase (EC 2.5.1.10), encoded by Faecalibacterium_prausnitzii_SL3_3.fna_assembly.RAST.CDS.3264.
- Farnesyl diphosphate + Isopentenyl diphosphate -> Diphosphate + trans,trans,cis-Geranylgeranyl diphosphate in the cytosol. Farnesyltranstransferase (Trans, Trans, Cis-Geranylgeranyl Diphosphate-Generating) (EC 2.5.1.-), encoded by Faecalibacterium_prausnitzii_SL3_3.fna_assembly.RAST.CDS.2615.